Alanine and Aspartate Metabolism in Butyrivibrio crossotus DSM 2876
Subsystem of EMBL GEMs Butyrivibrio crossotus DSM 2876, a genome-scale metabolic model of Butyrivibrio crossotus DSM 2876. It holds 5 reactions and 6 genes.
The model file names no subsystems; reactions are grouped by the subsystem or pathway that their identifiers have in BiGG, VMH, KEGG or MetaCyc, so a group may be only a fragment of its pathway.

- L-Alanine <=> D-Alanine in the cytosol. Alanine racemase (EC 5.1.1.1), encoded by alr.
- 2-Oxoglutarate + L-Alanine <=> L-Glutamate + Pyruvate in the cytosol. L-alanine transaminase (EC 2.6.1.2), encoded by NQ527_RS01180 or NQ527_RS09495.
- 2-Oxoglutarate + L-Aspartate <=> L-Glutamate + Oxaloacetate in the cytosol. Aspartate transaminase (EC 2.6.1.1), encoded by WP_005602733.1 or NQ527_RS09495.
- 4-Phospho-L-aspartate + H+ + NADPH => L-Aspartate 4-semialdehyde + NADP+ + Phosphate in the cytosol. Aspartate semialdehyde dehydrogenase  irreversible (EC 1.2.1.11), encoded by asd.
- L-Asparagine + H2O => L-Aspartate + Ammonium in the cytosol. L-asparaginase (EC 3.5.1.38), encoded by NQ527_RS11440.